One subsystem of Path2Models BMID000000141092, a genome-scale metabolic model of Escherichia coli (strain UTI89 / UPEC): 1 reaction and 1 gene.
The model assigns no subsystems; reactions are grouped by the KEGG pathway of their KEGG reaction, so a group may be only a fragment of its pathway. Arrows are two-way because the pipeline did not curate directions.

- H2O + deisopropylatrazine ⇌ H(+) + Cl(-) + 4-amino-6-(ethylamino)-1,3,5-triazin-2-ol in the intracellular. R05572 (EC 3.8.1.-), encoded by UTI89_C3264.

Subsystem: Atrazine degradation